# Chloroalkane and chloroalkene degradation - Xanthomonas campestris pv. campestris B100
KEGG pathway xca00625
Organism: Xanthomonas campestris pv. campestris B100 (Prokaryotes > Bacteria > other Gammaproteobacteria > Xanthomonas)
The steps and any description are KEGG's general ones. This genome's genes are matched to them by orthology.
Class: Metabolism > Xenobiotics biodegradation and metabolism

[Reactions]
  Chloroacetaldehyde => Chloroacetic acid. Chloroacetaldehyde + NAD+ + H2O <=> Chloroacetic acid + NADH + H+ (R05286, EC 1.2.1.3). Catalysed by aldehyde dehydrogenase (NAD+): betB (xcc-b100_3543).
  trans-3-Chloro-2-propene-1-ol => trans-3-Chloroallyl aldehyde. trans-3-Chloro-2-propene-1-ol + NAD+ <=> trans-3-Chloroallyl aldehyde + NADH + H+ (R05233, EC 1.1.1.1). Catalysed by S-(hydroxymethyl)glutathione dehydrogenase / alcohol dehydrogenase: adh (xcc-b100_0720), xcc-b100_0810.
  trans-3-Chloroallyl aldehyde => trans-3-Chloroacrylic acid. trans-3-Chloroallyl aldehyde + H2O <=> trans-3-Chloroacrylic acid + 2 H+ (R05237, EC 1.2.1.3). Catalysed by aldehyde dehydrogenase (NAD+): betB.
  cis-3-Chloro-2-propene-1-ol => cis-3-Chloroallyl aldehyde. cis-3-Chloro-2-propene-1-ol + NAD+ <=> cis-3-Chloroallyl aldehyde + NADH + H+ (R05234, EC 1.1.1.1). Catalysed by S-(hydroxymethyl)glutathione dehydrogenase / alcohol dehydrogenase: adh, xcc-b100_0810.
  cis-3-Chloroallyl aldehyde => cis-3-Chloroacrylic acid. cis-3-Chloroallyl aldehyde + H2O <=> cis-3-Chloroacrylic acid + 2 H+ (R05238, EC 1.2.1.3). Catalysed by aldehyde dehydrogenase (NAD+): betB.
